One subsystem of CHCC4895 (Chrats-Melkonian/mi_cheese), a genome-scale metabolic model of an organism or community that the file does not name: 3 reactions and 4 genes.
The model file names no subsystems; reactions are grouped by the subsystem or pathway that their identifiers have in BiGG, VMH, KEGG or MetaCyc, so a group may be only a fragment of its pathway.

reaction | equation | compartment | EC | gene rule | PMID
Nicotinate-mononucleotide adenylyltransferase | ATP + Deamino-NAD+ + L-Glutamine + H2O → AMP + L-Glutamate + H+ + Nicotinamide adenine dinucleotide + Diphosphate | cytosol | 6.3.5.1 | CHCC4895_ID_33_37 | -
Nicotinamide ribonucleotide phosphohydrolase | H2O + NMN → Phosphate + N Ribosylnicotinamide C11H15N2O5 | cytosol | 3.1.3.5 | CHCC4895_ID_5_175 | -
Purine nucleoside phosphorylase | Phosphate + N Ribosylnicotinamide C11H15N2O5 ⇌ H+ + Nicotinamide + Alpha-D-Ribose 1-phosphate | cytosol | 2.4.2.1 | CHCC4895_ID_14_21 or CHCC4895_ID_14_26 | -

Subsystem: NAD Metabolism